A KEGG organism pathway
Organism: Caloenas nicobarica (Nicobar pigeon) (Eukaryotes > Animals > Birds > other Neoaves)
The steps and any description are KEGG's general ones. This genome's genes are matched to them by orthology.
Only part of this genome's gene assignments is listed here. (part 2 of 2)

[Reaction sequence 2]
(25) Butanoyl-CoA <=> Crotonoyl-CoA. Butanoyl-CoA + FAD <=> FADH2 + Crotonoyl-CoA (R01175, EC 1.3.3.6, 1.3.8.1, 1.3.8.7). Catalysed by acyl-CoA oxidase: ACOX3, ACOX1; butyryl-CoA dehydrogenase: ACADS; acyl-CoA dehydrogenase: ACADM; short-chain 2-methylacyl-CoA dehydrogenase: ACADSB.
(26) Crotonoyl-CoA <=> (S)-3-Hydroxybutanoyl-CoA. (S)-3-Hydroxybutanoyl-CoA <=> Crotonoyl-CoA + H2O (R03026, EC 4.2.1.17). Catalysed by enoyl-CoA hydratase: ECHS1; enoyl-CoA hydratase / 3-hydroxyacyl-CoA dehydrogenase / 3,2-trans-enoyl-CoA isomerase: EHHADH; enoyl-CoA hydratase / long-chain 3-hydroxyacyl-CoA dehydrogenase: HADHA.
(27) (S)-3-Hydroxybutanoyl-CoA <=> Acetoacetyl-CoA. (S)-3-Hydroxybutanoyl-CoA + NAD+ <=> Acetoacetyl-CoA + NADH + H+ (R01975, EC 1.1.1.35). Catalysed by 3-hydroxyacyl-CoA dehydrogenase: HADH; enoyl-CoA hydratase / 3-hydroxyacyl-CoA dehydrogenase / 3,2-trans-enoyl-CoA isomerase: EHHADH.
(28) Acetoacetyl-CoA <=> Acetyl-CoA. 2 Acetyl-CoA <=> CoA + Acetoacetyl-CoA (R00238, EC 2.3.1.16, 2.3.1.9). Catalysed by acetyl-CoA C-acetyltransferase: ACAT1, ACAT2; acetyl-CoA acyltransferase 2: ACAA2; acetyl-CoA acyltransferase: HADHB; acetyl-CoA acyltransferase 1: ACAA1.

[Reaction sequence 3]
(1) Acyl-CoA + Acetyl-CoA => 3-Oxoacyl-CoA. Acyl-CoA + Acetyl-CoA <=> CoA + 3-Oxoacyl-CoA (R00391, EC 2.3.1.16). Catalysed by acetyl-CoA acyltransferase 2: ACAA2; acetyl-CoA acyltransferase: HADHB.
(2) 3-Oxoacyl-CoA => (3S)-3-Hydroxyacyl-CoA. (3S)-3-Hydroxyacyl-CoA + NAD+ <=> 3-Oxoacyl-CoA + NADH + H+ (R01778, EC 1.1.1.211, 1.1.1.35). Catalysed by 3-hydroxyacyl-CoA dehydrogenase: HADH; enoyl-CoA hydratase / long-chain 3-hydroxyacyl-CoA dehydrogenase: HADHA.
(3) (3S)-3-Hydroxyacyl-CoA => trans-2,3-Dehydroacyl-CoA. (3S)-3-Hydroxyacyl-CoA <=> trans-2,3-Dehydroacyl-CoA + H2O (R02685, EC 4.2.1.17). Catalysed by enoyl-CoA hydratase: ECHS1; enoyl-CoA hydratase / long-chain 3-hydroxyacyl-CoA dehydrogenase: HADHA.
(4) trans-2,3-Dehydroacyl-CoA => Acyl-CoA. Acyl-CoA + NADP+ <=> trans-2,3-Dehydroacyl-CoA + NADPH + H+ (R07162, EC 1.3.1.38). Catalysed by mitochondrial enoyl-[acyl-carrier protein] reductase / trans-2-enoyl-CoA reductase: MECR.
(5) From the substrate of step 1: Butanoyl-CoA + Acetyl-CoA <=> 3-Oxohexanoyl-CoA. Reaction R01177 (ACAT1, ACAT2, ACAA2, HADHB, ACAA1), as in step 24 of reaction sequence 2.
(6) 3-Oxohexanoyl-CoA <=> (S)-Hydroxyhexanoyl-CoA. Reaction R04748 (HADH, EHHADH, HADHA), as in step 23 of reaction sequence 2.
(7) (S)-Hydroxyhexanoyl-CoA <=> trans-Hex-2-enoyl-CoA. Reaction R04749 (ECHS1, EHHADH, HADHA), as in step 22 of reaction sequence 2.
(8) trans-Hex-2-enoyl-CoA => Hexanoyl-CoA. trans-Hex-2-enoyl-CoA + NADPH + H+ <=> Hexanoyl-CoA + NADP+ (R06985, EC 1.3.1.38). Catalysed by mitochondrial enoyl-[acyl-carrier protein] reductase / trans-2-enoyl-CoA reductase: MECR.
(9) Hexanoyl-CoA + Acetyl-CoA <=> 3-Oxooctanoyl-CoA. Reaction R04747 (ACAA2, HADHB, ACAA1), as in step 20 of reaction sequence 2.
(10) 3-Oxooctanoyl-CoA <=> (S)-3-Hydroxyoctanoyl-CoA. Reaction R04745 (HADH, EHHADH, HADHA), as in step 19 of reaction sequence 2.
(11) (S)-3-Hydroxyoctanoyl-CoA <=> trans-Oct-2-enoyl-CoA. Reaction R04746 (ECHS1, EHHADH, HADHA), as in step 18 of reaction sequence 2.
(12) trans-Oct-2-enoyl-CoA => Octanoyl-CoA. Octanoyl-CoA + NADP+ <=> trans-Oct-2-enoyl-CoA + NADPH + H+ (R03776, EC 1.3.1.38). Catalysed by mitochondrial enoyl-[acyl-carrier protein] reductase / trans-2-enoyl-CoA reductase: MECR.
(13) Octanoyl-CoA + Acetyl-CoA <=> 3-Oxodecanoyl-CoA. Reaction R03778 (ACAA2, HADHB, ACAA1), as in step 16 of reaction sequence 2.
(14) 3-Oxodecanoyl-CoA <=> (S)-Hydroxydecanoyl-CoA. Reaction R04743 (HADH, EHHADH, HADHA), as in step 15 of reaction sequence 2.
(15) (S)-Hydroxydecanoyl-CoA <=> trans-Dec-2-enoyl-CoA. Reaction R04744 (ECHS1, EHHADH, HADHA), as in step 14 of reaction sequence 2.
(16) trans-Dec-2-enoyl-CoA => Decanoyl-CoA. Decanoyl-CoA + NADP+ <=> trans-Dec-2-enoyl-CoA + NADPH + H+ (R04753, EC 1.3.1.38). Catalysed by mitochondrial enoyl-[acyl-carrier protein] reductase / trans-2-enoyl-CoA reductase: MECR.
(17) Decanoyl-CoA + Acetyl-CoA <=> 3-Oxododecanoyl-CoA. Reaction R04742 (ACAA2, HADHB, ACAA1), as in step 12 of reaction sequence 2.
(18) 3-Oxododecanoyl-CoA <=> (S)-3-Hydroxydodecanoyl-CoA. Reaction R04741 (HADH, EHHADH, HADHA), as in step 11 of reaction sequence 2.
(19) (S)-3-Hydroxydodecanoyl-CoA <=> 2-trans-Dodecenoyl-CoA. Reaction R04170 (ECHS1, EHHADH, HADHA), as in step 10 of reaction sequence 2.
(20) 2-trans-Dodecenoyl-CoA => Lauroyl-CoA. Lauroyl-CoA + NADP+ <=> 2-trans-Dodecenoyl-CoA + NADPH + H+ (R03856, EC 1.3.1.38). Catalysed by mitochondrial enoyl-[acyl-carrier protein] reductase / trans-2-enoyl-CoA reductase: MECR.
(21) Lauroyl-CoA + Acetyl-CoA <=> 3-Oxotetradecanoyl-CoA. Reaction R03858 (ACAA2, HADHB, ACAA1), as in step 8 of reaction sequence 2.
(22) 3-Oxotetradecanoyl-CoA <=> (S)-3-Hydroxytetradecanoyl-CoA. Reaction R04739 (HADH, EHHADH, HADHA), as in step 7 of reaction sequence 2.
(23) (S)-3-Hydroxytetradecanoyl-CoA <=> trans-Tetradec-2-enoyl-CoA. Reaction R04740 (ECHS1, EHHADH, HADHA), as in step 6 of reaction sequence 2.
(24) trans-Tetradec-2-enoyl-CoA => Tetradecanoyl-CoA. Tetradecanoyl-CoA + NADP+ <=> trans-Tetradec-2-enoyl-CoA + NADPH + H+ (R03989, EC 1.3.1.38). Catalysed by mitochondrial enoyl-[acyl-carrier protein] reductase / trans-2-enoyl-CoA reductase: MECR.
(25) Tetradecanoyl-CoA + Acetyl-CoA <=> 3-Oxopalmitoyl-CoA. Reaction R03991 (ACAA2, HADHB, ACAA1), as in step 4 of reaction sequence 2.
(26) 3-Oxopalmitoyl-CoA <=> (S)-3-Hydroxyhexadecanoyl-CoA. Reaction R04737 (HADH, EHHADH, HADHA), as in step 3 of reaction sequence 2.
(27) (S)-3-Hydroxyhexadecanoyl-CoA <=> trans-Hexadec-2-enoyl-CoA. Reaction R04738 (ECHS1, EHHADH, HADHA), as in step 2 of reaction sequence 2.
(28) trans-Hexadec-2-enoyl-CoA => Palmitoyl-CoA. Palmitoyl-CoA + NADP+ <=> trans-Hexadec-2-enoyl-CoA + NADPH + H+ (R01278, EC 1.3.1.38). Catalysed by mitochondrial enoyl-[acyl-carrier protein] reductase / trans-2-enoyl-CoA reductase: MECR.

[Reaction sequence 4]
(1) (6Z,9Z,12Z,15Z,18Z,21Z)-Tetracosahexaenoyl-CoA => (2E,6Z,9Z,12Z,15Z,18Z,21Z)-Tetracosaheptaenoyl-CoA. (6Z,9Z,12Z,15Z,18Z,21Z)-Tetracosahexaenoyl-CoA + Oxygen <=> (2E,6Z,9Z,12Z,15Z,18Z,21Z)-Tetracosaheptaenoyl-CoA + Hydrogen peroxide (R07934, EC 1.3.3.6). Catalysed by acyl-CoA oxidase: ACOX3, ACOX1.
(2) (2E,6Z,9Z,12Z,15Z,18Z,21Z)-Tetracosaheptaenoyl-CoA => (3R,6Z,9Z,12Z,15Z,18Z,21Z)-3-Hydroxytetracosahexaenoyl-CoA. (3R,6Z,9Z,12Z,15Z,18Z,21Z)-3-Hydroxytetracosahexaenoyl-CoA <=> (2E,6Z,9Z,12Z,15Z,18Z,21Z)-Tetracosaheptaenoyl-CoA + H2O (R07935, EC 4.2.1.119). Catalysed by (3R)-3-hydroxyacyl-CoA dehydrogenase / 3a,7a,12a-trihydroxy-5b-cholest-24-enoyl-CoA hydratase / enoyl-CoA hydratase 2: HSD17B4 (136002247).
(3) (3R,6Z,9Z,12Z,15Z,18Z,21Z)-3-Hydroxytetracosahexaenoyl-CoA => (6Z,9Z,12Z,15Z,18Z,21Z)-3-Oxotetracosahexaenoyl-CoA. (3R,6Z,9Z,12Z,15Z,18Z,21Z)-3-Hydroxytetracosahexaenoyl-CoA + NAD+ <=> (6Z,9Z,12Z,15Z,18Z,21Z)-3-Oxotetracosahexaenoyl-CoA + NADH + H+ (R07936, EC 1.1.1.-). Catalysed by (3R)-3-hydroxyacyl-CoA dehydrogenase / 3a,7a,12a-trihydroxy-5b-cholest-24-enoyl-CoA hydratase / enoyl-CoA hydratase 2: HSD17B4.
(4) (6Z,9Z,12Z,15Z,18Z,21Z)-3-Oxotetracosahexaenoyl-CoA => (4Z,7Z,10Z,13Z,16Z,19Z)-Docosahexaenoyl-CoA. (4Z,7Z,10Z,13Z,16Z,19Z)-Docosahexaenoyl-CoA + Acetyl-CoA <=> CoA + (6Z,9Z,12Z,15Z,18Z,21Z)-3-Oxotetracosahexaenoyl-CoA (R07937, EC 2.3.1.16, 2.3.1.176). Catalysed by acetyl-CoA acyltransferase 1: ACAA1; sterol carrier protein 2: SCP2 (136001406).
(5) New starting compound: (6Z,9Z,12Z,15Z,18Z)-Tetracosapentaenoyl-CoA => (2E,6Z,9Z,12Z,15Z,18Z)-Tetracosahexaenoyl-CoA. (6Z,9Z,12Z,15Z,18Z)-Tetracosapentaenoyl-CoA + Oxygen <=> (2E,6Z,9Z,12Z,15Z,18Z)-Tetracosahexaenoyl-CoA + Hydrogen peroxide (R07950, EC 1.3.3.6). Catalysed by acyl-CoA oxidase: ACOX3, ACOX1.
(6) (2E,6Z,9Z,12Z,15Z,18Z)-Tetracosahexaenoyl-CoA => (3R,6Z,9Z,12Z,15Z,18Z)-3-Hydroxytetracosapentaenoyl-CoA. (3R,6Z,9Z,12Z,15Z,18Z)-3-Hydroxytetracosapentaenoyl-CoA <=> (2E,6Z,9Z,12Z,15Z,18Z)-Tetracosahexaenoyl-CoA + H2O (R07951, EC 4.2.1.119). Catalysed by (3R)-3-hydroxyacyl-CoA dehydrogenase / 3a,7a,12a-trihydroxy-5b-cholest-24-enoyl-CoA hydratase / enoyl-CoA hydratase 2: HSD17B4.
(7) (3R,6Z,9Z,12Z,15Z,18Z)-3-Hydroxytetracosapentaenoyl-CoA => (6Z,9Z,12Z,15Z,18Z)-3-Oxotetracosapentaenoyl-CoA. (3R,6Z,9Z,12Z,15Z,18Z)-3-Hydroxytetracosapentaenoyl-CoA + NAD+ <=> (6Z,9Z,12Z,15Z,18Z)-3-Oxotetracosapentaenoyl-CoA + NADH + H+ (R07952, EC 1.1.1.-). Catalysed by (3R)-3-hydroxyacyl-CoA dehydrogenase / 3a,7a,12a-trihydroxy-5b-cholest-24-enoyl-CoA hydratase / enoyl-CoA hydratase 2: HSD17B4.
(8) (6Z,9Z,12Z,15Z,18Z)-3-Oxotetracosapentaenoyl-CoA => (4Z,7Z,10Z,13Z,16Z)-Docosapentaenoyl-CoA. (4Z,7Z,10Z,13Z,16Z)-Docosapentaenoyl-CoA + Acetyl-CoA <=> CoA + (6Z,9Z,12Z,15Z,18Z)-3-Oxotetracosapentaenoyl-CoA (R07953, EC 2.3.1.16, 2.3.1.176). Catalysed by acetyl-CoA acyltransferase 1: ACAA1; sterol carrier protein 2: SCP2.

[Reaction sequence 5]
(1) Acetyl-CoA => Malonyl-CoA. ATP + Acetyl-CoA + HCO3- <=> ADP + Orthophosphate + Malonyl-CoA (R00742, EC 6.4.1.2). Catalysed by acetyl-CoA carboxylase / biotin carboxylase 1: ACACA (135995523).
(2) Malonyl-CoA => Malonyl-[acyl-carrier protein]. Malonyl-CoA + Acyl-carrier protein <=> CoA + Malonyl-[acyl-carrier protein] (R01626, EC 2.3.1.39, 2.3.1.85). Catalysed by [acyl-carrier-protein] S-malonyltransferase: MCAT (135993120); fatty acid synthase, animal type: FASN.
(3) From the substrate of step 1: Acetyl-CoA => Acetyl-[acyl-carrier protein]. Acetyl-CoA + Acyl-carrier protein <=> CoA + Acetyl-[acyl-carrier protein] (R01624, EC 2.3.1.85). Catalysed by fatty acid synthase, animal type: FASN.
(4) Acetyl-[acyl-carrier protein] + Malonyl-[acyl-carrier protein] => Acetoacetyl-[acp]. Reaction R04355 (FASN, OXSM), as in step 1 of reaction sequence 1.

[Further reactions]
  Hexadecanoic acid => Palmitoyl-CoA. ATP + Hexadecanoic acid + CoA <=> AMP + Palmitoyl-CoA + Diphosphate (R01280, EC 6.2.1.3). Catalysed by long-chain-fatty-acid---CoA ligase: ACSL1 (135988687), ACSL5 (135990660), ACSL3 (135991636), ACSL4 (135993307), ACSL6 (135993775); long-chain-fatty-acid---CoA ligase: ACSBG1 (135992733), ACSBG2 (135999065).
  Hexadecanoyl-[acp] => Hexadecanoic acid. Hexadecanoyl-[acp] + H2O <=> Acyl-carrier protein + Hexadecanoic acid (R01706, EC 2.3.1.85). Catalysed by fatty acid synthase, animal type: FASN.
  Hexadecanoyl-[acp] => 3-Oxostearoyl-[acp]. Hexadecanoyl-[acp] + Malonyl-[acyl-carrier protein] <=> 3-Oxostearoyl-[acp] + Acyl-carrier protein + CO2 (R07762, EC 2.3.1.179, 2.3.1.199). Catalysed by 3-oxoacyl-[acyl-carrier-protein] synthase II: OXSM; elongation of very long chain fatty acids protein 6: ELOVL6 (135987907).
  Palmitoyl-CoA => Hexadecanoic acid. Palmitoyl-CoA + H2O <=> CoA + Hexadecanoic acid (R01274, EC 3.1.2.22). Catalysed by palmitoyl-protein thioesterase: PPT1 (135997666), PPT2 (136000830).
  Palmitoyl-CoA => 3-Oxostearoyl-CoA. Malonyl-CoA + Palmitoyl-CoA <=> 3-Oxostearoyl-CoA + CoA + CO2 (R07758, EC 2.3.1.199). Catalysed by elongation of very long chain fatty acids protein 6: ELOVL6.
  3-Oxostearoyl-CoA => 3-Hydroxyoctadecanoyl-CoA. 3-Oxostearoyl-CoA + NADPH + H+ <=> 3-Hydroxyoctadecanoyl-CoA + NADP+ (R07759, EC 1.1.1.330). Catalysed by 17beta-estradiol 17-dehydrogenase / very-long-chain 3-oxoacyl-CoA reductase: HSD17B12 (135989872).
  3-Hydroxyoctadecanoyl-CoA => (2E)-Octadecenoyl-CoA. 3-Hydroxyoctadecanoyl-CoA <=> (2E)-Octadecenoyl-CoA + H2O (R07760, EC 4.2.1.134). Catalysed by very-long-chain (3R)-3-hydroxyacyl-CoA dehydratase: HACD1 (135985322), HACD2 (135990490), HACD3 (135992469), HACD4 (136001898).
  (2E)-Octadecenoyl-CoA => Stearoyl-CoA. (2E)-Octadecenoyl-CoA + NADPH + H+ <=> Stearoyl-CoA + NADP+ (R07761, EC 1.3.1.93). Catalysed by very-long-chain enoyl-CoA reductase: TECR (136000996), 136002603.
  Links Stearoyl-CoA and Oleoyl-CoA. Stearoyl-CoA + 2 Ferrocytochrome b5 + Oxygen + 2 H+ <=> Oleoyl-CoA + 2 Ferricytochrome b5 + 2 H2O (R02222, EC 1.14.19.1). Catalysed by stearoyl-CoA desaturase (Delta-9 desaturase): SCD5 (135988228), SCD (135991144).
  Linoleoyl-CoA => gamma-Linolenoyl-CoA. Linoleoyl-CoA + 2 Ferrocytochrome b5 + Oxygen + 2 H+ <=> gamma-Linolenoyl-CoA + 2 Ferricytochrome b5 + 2 H2O (R03814, EC 1.14.19.3). Catalysed by acyl-CoA 6-desaturase (Delta-6 desaturase): 135989867.
  (9Z,12Z,15Z)-Octadecatrienoyl-CoA => (6Z,9Z,12Z,15Z)-Octadecatetraenoyl-CoA. (9Z,12Z,15Z)-Octadecatrienoyl-CoA + 2 Ferrocytochrome b5 + Oxygen + 2 H+ <=> (6Z,9Z,12Z,15Z)-Octadecatetraenoyl-CoA + 2 Ferricytochrome b5 + 2 H2O (R07933, EC 1.14.19.3). Catalysed by acyl-CoA 6-desaturase (Delta-6 desaturase): 135989867.
  Oleoyl-CoA => (6Z,9Z)-Octadecadienoyl-CoA. Oleoyl-CoA + 2 Ferrocytochrome b5 + Oxygen + 2 H+ <=> (6Z,9Z)-Octadecadienoyl-CoA + 2 Ferricytochrome b5 + 2 H2O (R12167, EC 1.14.19.3). Catalysed by acyl-CoA 6-desaturase (Delta-6 desaturase): 135989867.
  L-Palmitoylcarnitine => Palmitoyl-CoA. Palmitoyl-CoA + L-Carnitine <=> CoA + L-Palmitoylcarnitine (R01923, EC 2.3.1.21). Catalysed by carnitine O-palmitoyltransferase 1, liver isoform: CPT1A (135988945); carnitine O-palmitoyltransferase 2: CPT2 (136001480); carnitine O-palmitoyltransferase 1, muscle isoform: CPT1B (135985991).
  (9Z,12Z,15Z,18Z,21Z)-Tetracosapentaenoyl-CoA => (6Z,9Z,12Z,15Z,18Z,21Z)-Tetracosahexaenoyl-CoA. (9Z,12Z,15Z,18Z,21Z)-Tetracosapentaenoyl-CoA + 2 Ferrocytochrome b5 + Oxygen + 2 H+ <=> (6Z,9Z,12Z,15Z,18Z,21Z)-Tetracosahexaenoyl-CoA + 2 Ferricytochrome b5 + 2 H2O (R11110, EC 1.14.19.3). Catalysed by acyl-CoA 6-desaturase (Delta-6 desaturase): 135989867.
  (9Z,12Z,15Z,18Z)-Tetracosatetraenoyl-CoA => (6Z,9Z,12Z,15Z,18Z)-Tetracosapentaenoyl-CoA. (9Z,12Z,15Z,18Z)-Tetracosatetraenoyl-CoA + 2 Ferrocytochrome b5 + Oxygen + 2 H+ <=> (6Z,9Z,12Z,15Z,18Z)-Tetracosapentaenoyl-CoA + 2 Ferricytochrome b5 + 2 H2O (R11111, EC 1.14.19.3). Catalysed by acyl-CoA 6-desaturase (Delta-6 desaturase): 135989867.
  Icosenoyl-CoA => (8Z,11Z)-Icosadienoyl-CoA. Icosenoyl-CoA + 2 Ferrocytochrome b5 + Oxygen + 2 H+ <=> (8Z,11Z)-Icosadienoyl-CoA + 2 Ferricytochrome b5 + 2 H2O (R12168, EC 1.14.19.3). Catalysed by acyl-CoA 6-desaturase (Delta-6 desaturase): 135989867.
  (8Z,11Z)-Icosadienoyl-CoA => (5Z,8Z,11Z)-Icosatrienoyl-CoA. (8Z,11Z)-Icosadienoyl-CoA + 2 Ferrocytochrome b5 + Oxygen + 2 H+ <=> (5Z,8Z,11Z)-Icosatrienoyl-CoA + 2 Ferricytochrome b5 + 2 H2O (R12169, EC 1.14.19.44). Catalysed by acyl-CoA (8-3)-desaturase (Delta-5 desaturase): 135989868, 135989951, 135989952.
  (11Z,14Z,17Z)-Icosatrienoyl-CoA => (8Z,11Z,14Z,17Z)-Icosatetraenoyl-CoA. (11Z,14Z,17Z)-Icosatrienoyl-CoA + 2 Ferrocytochrome b5 + Oxygen + 2 H+ <=> (8Z,11Z,14Z,17Z)-Icosatetraenoyl-CoA + 2 Ferricytochrome b5 + 2 H2O (R12170, EC 1.14.19.3). Catalysed by acyl-CoA 6-desaturase (Delta-6 desaturase): 135989867.
  (8Z,11Z,14Z,17Z)-Icosatetraenoyl-CoA => (5Z,8Z,11Z,14Z,17Z)-Icosapentaenoyl-CoA. (8Z,11Z,14Z,17Z)-Icosatetraenoyl-CoA + 2 Ferrocytochrome b5 + Oxygen + 2 H+ <=> (5Z,8Z,11Z,14Z,17Z)-Icosapentaenoyl-CoA + 2 Ferricytochrome b5 + 2 H2O (R11060, EC 1.14.19.44). Catalysed by acyl-CoA (8-3)-desaturase (Delta-5 desaturase): 135989868, 135989951, 135989952.
  (11Z,14Z)-Icosadienoyl-CoA => 8,11,14-Eicosatrienoyl-CoA. (11Z,14Z)-Icosadienoyl-CoA + 2 Ferrocytochrome b5 + Oxygen + 2 H+ <=> 8,11,14-Eicosatrienoyl-CoA + 2 Ferricytochrome b5 + 2 H2O (R12171, EC 1.14.19.3). Catalysed by acyl-CoA 6-desaturase (Delta-6 desaturase): 135989867.
  8,11,14-Eicosatrienoyl-CoA => Arachidonyl-CoA. 8,11,14-Eicosatrienoyl-CoA + 2 Ferrocytochrome b5 + Oxygen + 2 H+ <=> Arachidonyl-CoA + 2 Ferricytochrome b5 + 2 H2O (R11059, EC 1.14.19.44). Catalysed by acyl-CoA (8-3)-desaturase (Delta-5 desaturase): 135989868, 135989951, 135989952.
  Malonate => Malonyl-CoA. ATP + Malonate + CoA <=> AMP + Diphosphate + Malonyl-CoA (R12300, EC 6.2.1.76, 6.2.1.-). Catalysed by malonyl-CoA/methylmalonyl-CoA synthetase: ACSF3 (135991837).

[Other genes on the map]
  ELOVL2 (135985823): LOW QUALITY PROTEIN: very long chain fatty acid elongase 2 [K10205; EC 2.3.1.199]
  ELOVL5 (135987188): very long chain fatty acid elongase 5 [K10244; EC 2.3.1.199]
  ELOVL1 (136001354): very long chain fatty acid elongase 1 [K10247; EC 2.3.1.199]
  ELOVL4 (135987644): very long chain fatty acid elongase 4 [K10249; EC 2.3.1.199]
  135997360: elongation of very long chain fatty acids protein 4 [K10249; EC 2.3.1.199]
  ELOVL7 (136001816): very long chain fatty acid elongase 7 [K10250; EC 2.3.1.199]
  HSD17B8 (136000837): 17beta-estradiol 17-dehydrogenase / 3alpha(17beta)-hydroxysteroid dehydrogenase (NAD+) / 3-oxoacyl-[acyl-carrier protein] reductase alpha subunit [K13370; EC 1.1.1.62, 1.1.1.239]

The pathway described above: Fatty acid metabolism - Caloenas nicobarica (Nicobar pigeon)
KEGG pathway cnic01212

[Modules complete in this genome]
  beta-Oxidation, acyl-CoA synthesis (M00086)
  Fatty acid elongation in endoplasmic reticulum (M00415)
  Fatty acid biosynthesis, initiation (M00082)
  Fatty acid biosynthesis, elongation (M00083)
  Fatty acid elongation in mitochondria (M00085)
  beta-Oxidation (M00087)
  beta-Oxidation, peroxisome, VLCFA (M00861)
  Fatty acid biosynthesis in mitochondria, animals (M00873)
